panLactobacillus_crispatus (korem-lab/pymgpipe): Glutamate metabolism
Organism: an organism or community that the file does not name
4 reactions.

1. glutamate racemase, EC 5.1.1.3
   D-Glutamate ⇌ L-glutamate  (cytosol)

2. ATP:L-glutamate 1-phosphotransferase
   ATP + L-glutamate + H+ ⇌ ADP + L-Glutamyl 1-phosphate  (cytosol)

3. Glutamine Synthetase, EC 6.3.1.2
   ATP + L-glutamate + Ammonium → ADP + L-glutamine + H+ + phosphate  (cytosol)

4. glutaminase, EC 1.4.1.13, 1.4.7.1, 3.5.1.2
   L-glutamine + H2O → L-glutamate + Ammonium  (cytosol)